One subsystem of AGORA2 Campylobacter coli LMG 23341, a genome-scale metabolic model of Campylobacter coli LMG 23341, version 2.01: 29 reactions and 23 genes.

reaction | equation | compartment | EC | gene rule | PMID
4-amino-4-deoxychorismate synthase | chorismate + L-glutamine → 4-amino-4-deoxychorismate + L-glutamate | cytosol | 2.6.1.85 | 887304.3.1079_22.peg or 887304.3.1080_21.peg | -
4-aminobenzoate synthase | 4-amino-4-deoxychorismate → 4-Aminobenzoate + H+ + Pyruvate | cytosol | 4.1.3.38 | 887304.3.1079_22.peg | -
dihydropteroate synthase | 2-Amino-4-hydroxy-6-hydroxymethyl-7,8-dihydropteridine + 4-Aminobenzoate → Dihydropteroate + H2O | cytosol | 2.5.1.15 | (CCO77_RS05800 or WP_002825188.1) or aroA | -
dihydrofolate synthase | ATP + Dihydropteroate + L-glutamate → ADP + 7,8-Dihydrofolate + H+ + phosphate | cytosol | 6.3.2.12 | 887304.3.430_11_19.peg | -
dihydrofolate reductase | 7,8-Dihydrofolate + NADP+ ⇌ Folate + NADPH | cytosol | 1.5.1.3 | CCO77_RS05800 | -
Dihydrofolate Reductase | 7,8-Dihydrofolate + H+ + NADPH ⇌ NADP+ + 5,6,7,8-Tetrahydrofolate | cytosol | 1.5.1.3 | 887304.3.534_16.peg | -
5-Formyltetrahydrofolate:L-glutamate N-formiminotransferase | 5-formyltetrahydrofolate(2-) + L-glutamate ⇌ H+ + N-Formyl-L-glutamate + 5,6,7,8-Tetrahydrofolate | cytosol | - | fmt or CCO77_RS01025 | -
TetrahydrofolateL-glutamate gamma-ligase (ADP-forming) | ATP + L-glutamate + 5,6,7,8-Tetrahydrofolate → ADP + H+ + phosphate + Tetrahydrofolyl-[Glu](2) | cytosol | 6.3.2.17 | 887304.3.430_11_19.peg | -
Glutamate formiminotransferase (EC 2.1.2.5) @ Glutamate formyltransferase | 5-Formiminotetrahydrofolate + L-glutamate ⇌ N-Formimidoyl-L-glutamate + H+ + 5,6,7,8-Tetrahydrofolate | cytosol | 2.1.2.5 | fmt or CCO77_RS01025 | -
Glycine Cleavage System | Glycine + NAD+ + 5,6,7,8-Tetrahydrofolate → CO2 + 5,10-Methylenetetrahydrofolate + NADH + Ammonium | cytosol | 2.1.2.10 | CCO77_RS04645 or WP_002778539.1 | -
methylenetetrahydrofolate reductase NADPH2 | 5-Methyltetrahydrofolate + NADP+ ⇌ 2 H+ + 5,10-Methylenetetrahydrofolate + NADPH | cytosol | 1.5.1.20 | CCO77_RS02505 | -
Methylenetetrahydrofolate Dehydrogenase (NADP) | 5,10-Methylenetetrahydrofolate + NADP+ ⇌ 5,10-Methenyltetrahydrofolate + NADPH | cytosol | 1.5.1.5 | CCO77_RS01715 and CCO77_RS01715 | -
aminomethyltransferase | 5-formyltetrahydrofolate(2-) + H+ ⇌ H2O + 5,10-Methenyltetrahydrofolate | cytosol | - | CCO77_RS04645 or WP_002778539.1 | -
Methenyltetrahydrofolate Cyclohydrolase | H2O + 5,10-Methenyltetrahydrofolate ⇌ 10-Formyltetrahydrofolate + H+ | cytosol | 3.5.4.9 | CCO77_RS01715 and CCO77_RS01715 | -
Folylpolyglutamate Synthetase (10Fthf) | 10-Formyltetrahydrofolate + ATP + 4 L-glutamate → 10-formyltetrahydrofolate-[Glu](5) + ADP + 3 H2O + H+ + phosphate | cytosol | 6.3.2.17 | CCO77_RS06325 and CCO77_RS06325 | -
formyltetrahydrofolate deformylase | 10-Formyltetrahydrofolate + H2O → Formate + H+ + 5,6,7,8-Tetrahydrofolate | cytosol | 3.5.1.10 | CCO77_RS06490 or purU | -
Formate:dihydrofolate ligase (ADP-forming) | ATP + 7,8-Dihydrofolate + Formate ⇌ 10-Formyldihydrofolate + ADP + phosphate | cytosol | - | queC | -
rxn03005 | N2-Formyl-N1-(5-phospho-D-ribosyl)glycinamide + 2 H+ + 5,6,7,8-Tetrahydrofolate ⇌ N1-(5-Phospho-D-ribosyl)glycinamide + H2O + 5,10-Methenyltetrahydrofolate | cytosol | - | WP_002778539.1 or CCO77_RS04645 | -
dihydropteroate synthase | 2-Amino-4-hydroxy-6-hydroxymethyl-7,8-dihydropteridine diphosphate + 4-Aminobenzoate → Dihydropteroate + Diphosphate | cytosol | 2.5.1.15 | 887304.3.534_16.peg | -
Meso-diaminopimelate D-dehydrogenase | meso-2,6-Diaminoheptanedioate + H2O + NADP+ ⇌ H+ + L-2-Amino-6-oxopimelate + NADPH + Ammonium | cytosol | 1.4.1.16 | 887304.3.186.peg | -
Dihydroneopterin triphosphate pyrophosphatase | 7,8-dihydroneopterin 3-triphosphate(4-) + H2O → Dihydroneopterin monophosphate + H+ + Diphosphate | cytosol | 3.6.1.- | - | -
Dihydroneopterin monophosphate dephosphorylase | Dihydroneopterin monophosphate + H2O → Dihydroneopterin + phosphate | cytosol | 3.6.1.- | - | -
dihydroneopterin aldolase | Dihydroneopterin → 2-Amino-4-hydroxy-6-hydroxymethyl-7,8-dihydropteridine + glycolaldehyde | cytosol | 4.1.2.25 | 887304.3.230_7.peg | -
2-amino-4-hydroxy-6-hydroxymethyldihydropteridine diphosphokinase | 2-Amino-4-hydroxy-6-hydroxymethyl-7,8-dihydropteridine + ATP → 2-Amino-4-hydroxy-6-hydroxymethyl-7,8-dihydropteridine diphosphate + AMP + H+ | cytosol | 2.7.6.3 | 887304.3.1609.peg | -
5-Formethyltetrahydrofolate Cyclo-Ligase | 5-formyltetrahydrofolate(2-) + ATP → ADP + 5,10-Methenyltetrahydrofolate + phosphate | cytosol | 6.3.3.2 | CCO77_RS02555 or FOC43_RS01605 | -
GTP 7, 8-8, 9-Dihydrolase | GTP + H2O → Formamidopyrimidine nucleoside triphosphate | cytosol | 3.5.4.16 | CCO77_RS04610 | -
Formamidopyrimidine Nucleoside Triphosphate 7, 8-8, 9-Dihydrolase | Formamidopyrimidine nucleoside triphosphate + H2O → 2,5-Diaminopyrimidine nucleoside triphosphate + Formate + H+ | cytosol | 3.5.4.16 | CCO77_RS04610 | -
GTP 7, 8-8, 9-Dihydrolase | 2,5-Diaminopyrimidine nucleoside triphosphate → 2,5-Diamino-6-(5-triphosphoryl-3,4-trihydroxy-2-oxopentyl)- amino-4-oxopyrimidine | cytosol | 3.5.4.16 | CCO77_RS04610 | -
2-Amino-4-Hydroxy-6- (Erythro-1, 2, 3-Trihydroxypropyl) Dihydropteridine Triphosphate 7, 8-8, 9-Dihydrolase | 7,8-dihydroneopterin 3-triphosphate(4-) + H2O → 2,5-Diamino-6-(5-triphosphoryl-3,4-trihydroxy-2-oxopentyl)- amino-4-oxopyrimidine | cytosol | 3.5.4.16 | CCO77_RS04610 | -

Subsystem: Folate metabolism